One subsystem of agita_genomic (mishakula-group/Dechloromonas_agitata_GSM), a genome-scale metabolic model of an organism or community that the file does not name: 12 reactions and 9 genes.

1. acetyl-CoA:phosphate acetyltransferase, EC 2.3.1.8
   Phosphate-c0 + Acetyl-CoA-c0 <=> CoA-c0 + Acetylphosphate-c0  (cytosol)
   Genes: NZ_KI912532_1_1566475_1565681 or NZ_KI912532_1_1933985_1933194

2. ATP:acetate phosphotransferase, EC 2.7.2.15, 2.7.2.1
   ATP-c0 + Acetate-c0 <=> ADP-c0 + Acetylphosphate-c0  (cytosol)
   Genes: NZ_KI912532_1_1583957_1585129 or NZ_KI912532_1_1933116_1931956 or NZ_KI912532_1_2188128_2186944

3. ATP:propanoate phosphotransferase, EC 2.7.2.15, 2.7.2.1
   ATP-c0 + Propionate <=> ADP-c0 + Propionyl phosphate-c0  (cytosol)
   Genes: NZ_KI912532_1_1583957_1585129 or NZ_KI912532_1_1933116_1931956 or NZ_KI912532_1_2188128_2186944

4. pyruvate ferredoxin oxidoreductase, EC 1.2.7.1
   H+-c0 + CO2-c0 + Acetyl-CoA-c0 + 2 Reducedferredoxin-c0 <=> Pyruvate-c0 + CoA-c0 + 2 Oxidizedferredoxin-c0  (cytosol)

5. 5,10-methylenetetrahydrofolate:NADP+ oxidoreductase, EC 1.5.1.5
   NADP-c0 + 5-10-Methylenetetrahydrofolate <=> NADPH-c0 + 5-10-Methenyltetrahydrofolate-c0  (cytosol)
   Genes: NZ_KI912532_1_446050_445202

6. 5,10-Methenyltetrahydrofolate 5-hydrolase (decyclizing), EC 3.5.4.9
   H2O-c0 + 5-10-Methenyltetrahydrofolate-c0 <=> H+-c0 + 10-Formyltetrahydrofolate-c0  (cytosol)
   Genes: NZ_KI912532_1_446050_445202

7. 10-Formyltetrahydrofolate amidohydrolase, EC 3.5.1.10
   H2O-c0 + 10-Formyltetrahydrofolate-c0 => H+-c0 + Formate-c0 + Tetrahydrofolate  (cytosol)
   Genes: NZ_KI912532_1_820692_821513

8. 5,10-Methylenetetrahydrofolate:glycine hydroxymethyltransferase, EC 2.1.2.1
   H2O-c0 + Glycine-c0 + 5-10-Methylenetetrahydrofolate <=> L-Serine-c0 + Tetrahydrofolate  (cytosol)
   Genes: NZ_KI912532_1_1529234_1530475

9. L-serine ammonia-lyase, EC 4.3.1.19, 4.2.1.16
   L-Serine-c0 => Pyruvate-c0 + NH3-c0  (cytosol)
   Genes: NZ_KI912532_1_993246_991717

10. L-Serine hydro-lyase, EC 4.3.1.17, 4.2.1.13
   L-Serine-c0 <=> H2O-c0 + Dehydroalanine-c0  (cytosol)
   Genes: NZ_KI912532_1_993246_991717

11. 2-Aminoacrylate aminohydrolase, EC 4.3.1.17, 4.2.1.13
   H2O-c0 + Dehydroalanine-c0 => Pyruvate-c0 + NH3-c0  (cytosol)
   Genes: NZ_KI912532_1_993246_991717

12. 5,10-methylenetetrahydromethanopterin:glycine hydroxymethyltransferase, EC 2.1.2.1
   L-Serine-c0 + H4MPT-c0 => H2O-c0 + Glycine-c0 + 5,10-Methylenetetrahydromethanopterin  (cytosol)
   Genes: NZ_KI912532_1_1529234_1530475 Closed in the default model.

Genes: NZ_KI912532_1_993246_991717, NZ_KI912532_1_1566475_1565681, NZ_KI912532_1_1933985_1933194, NZ_KI912532_1_1583957_1585129, NZ_KI912532_1_1933116_1931956, NZ_KI912532_1_2188128_2186944, NZ_KI912532_1_820692_821513, NZ_KI912532_1_1529234_1530475, NZ_KI912532_1_446050_445202

Subsystem: purine nucleobases degradation II (anaerobic)